Riboflavin metabolism in Saccharomyces cerevisiae S288C
Subsystem of Saccharomyces cerevisiae S288c (tkn-tub/bioelectrodynamics), a genome-scale metabolic model of Saccharomyces cerevisiae S288C. It holds 12 reactions.
The model file names no subsystems; reactions are grouped by the subsystem or pathway that their identifiers have in BiGG, VMH, KEGG or MetaCyc, so a group may be only a fragment of its pathway.

reaction | equation | compartment | EC | gene rule | PMID
acid phosphatase extracellular secreted | FMN + H2O -> Phosphate + Riboflavin | extracellular space | - | - | -
acid phosphatase extracellular secreted | FMN + H2O -> Phosphate + Riboflavin | extracellular space | - | - | -
GTP cyclohydrolase II | GTP + 3 H2O -> 2 5 Diamino 6 hydroxy 4 5 phosphoribosylamino pyrimidine + Formate + 2 H + Diphosphate | AUXOS | - | - | -
2 5 diamino 6 ribosylamino 4 3H pyrimidinone 5 phosphate reductase nadph | 2 5 Diamino 6 hydroxy 4 5 phosphoribosylamino pyrimidine + H + Nicotinamide adenine dinucleotide phosphate reduced -> 2 5 diamino 6 ribitylamino 4 3H pyrimidinone 5 phosphate + NADP+ | AUXOS | - | - | -
2 5 diamino 6 ribitylamino 4 3H pyrimidinone 5 phosphate deaminase | 2 5 diamino 6 ribitylamino 4 3H pyrimidinone 5 phosphate + H + H2O -> 5 Amino 6 5 phosphoribitylamino uracil + Ammonium | AUXOS | - | - | -
GTP cyclohydrolase II | GTP + 3 H2O -> 2 5 Diamino 6 hydroxy 4 5 phosphoribosylamino pyrimidine + Formate + 2 H + Diphosphate | PROTS | - | - | -
2 5 diamino 6 ribosylamino 4 3H pyrimidinone 5 phosphate reductase nadph | 2 5 Diamino 6 hydroxy 4 5 phosphoribosylamino pyrimidine + H + Nicotinamide adenine dinucleotide phosphate reduced -> 2 5 diamino 6 ribitylamino 4 3H pyrimidinone 5 phosphate + NADP+ | PROTS | - | - | -
2 5 diamino 6 ribitylamino 4 3H pyrimidinone 5 phosphate deaminase | 2 5 diamino 6 ribitylamino 4 3H pyrimidinone 5 phosphate + H + H2O -> 5 Amino 6 5 phosphoribitylamino uracil + Ammonium | PROTS | - | - | -
riboflavin kinase mitochondrial | ATP + Riboflavin -> ADP + FMN + H | AUXOS | - | - | -
FMN adenylyltransferase | ATP + FMN + H -> FAD + Diphosphate | AUXOS | - | - | -
riboflavin kinase mitochondrial | ATP + Riboflavin -> ADP + FMN + H | PROTS | - | - | -
FMN adenylyltransferase | ATP + FMN + H -> FAD + Diphosphate | PROTS | - | - | -